One subsystem of KBase model GCF_000018205.1, a genome-scale metabolic model of Rickettsia akari str. Hartford: 9 reactions.
The model file names no subsystems; reactions are grouped by the subsystem or pathway that their identifiers have in BiGG, VMH, KEGG or MetaCyc, so a group may be only a fragment of its pathway.

- 3 H2O + GTP => PPi + Formate + 3 H+ + 2,5-Diamino-6-(5'-phosphoribosylamino)-4-pyrimidineone in the cytosol. GTP 7,8-8,9-dihydrolase (diphosphate-forming) (EC 3.5.4.25), no gene assigned.
- H2O + H+ + 2,5-Diamino-6-(5'-phosphoribosylamino)-4-pyrimidineone => NH3 + 5-Amino-6--5-phosphoribosylaminouracil in the cytosol. 2,5-Diamino-6-hydroxy-4-(5-phosphoribosylamino)-pyrimidine 2-aminohydrolase (EC 3.5.4.26), no gene assigned.
- NADPH + H+ + 5-Amino-6--5-phosphoribosylaminouracil => NADP + 5-Amino-6--5-phosphoribitylaminouracil in the cytosol. 5-amino-6-(5-phosphoribitylamino)uracil:NADP+ 1'-oxidoreductase (EC 1.1.1.193), no gene assigned.
- H2O + 5-Amino-6--5-phosphoribitylaminouracil => Phosphate + 4--1-D-Ribitylamino-5-aminouracil in the cytosol. pyrimidine phosphatase (EC 3.1.3.-, 3.1.3.104), no gene assigned.
- 4--1-D-Ribitylamino-5-aminouracil + 3-4-dihydroxy-2-butanone4-phosphate => 2 H2O + Phosphate + H+ + 6-7-Dimethyl-8--1-D-ribityllumazine in the cytosol. 5-amino-6-(D-ribitylamino)uracil butanedionetransferase (EC 2.5.1.78), no gene assigned.
- H+ + 2 6-7-Dimethyl-8--1-D-ribityllumazine => Riboflavin + 4--1-D-Ribitylamino-5-aminouracil in the cytosol. 6,7-Dimethyl-8-(1-D-ribityl)lumazine:6,7-dimethyl-8-(1-D-ribityl)lumazine 2,3-butanediyltransferase (EC 2.5.1.9), no gene assigned.
- ATP + Riboflavin => ADP + FMN + H+ in the cytosol. ATP:riboflavin 5'-phosphotransferase (EC 2.7.1.26), no gene assigned.
- ATP + FMN => PPi + FAD in the cytosol. ATP:FMN adenylyltransferase (EC 2.7.7.2), no gene assigned.
- D-Ribulose5-phosphate => Formate + H+ + 3-4-dihydroxy-2-butanone4-phosphate in the cytosol. D-ribulose 5-phosphate formate-lyase (L-3,4-dihydroxybutan-2-one 4-phosphate-forming) (EC 4.1.99.12), no gene assigned.

Subsystem: Riboflavin metabolism